One subsystem of Path2Models BMID000000140518, a genome-scale metabolic model of Escherichia coli O8 (strain IAI1): 23 reactions and 29 genes.
The model assigns no subsystems; reactions are grouped by the KEGG pathway of their KEGG reaction, so a group may be only a fragment of its pathway. Arrows are two-way because the pipeline did not curate directions.

1. Succinate-semialdehyde:NADP+ oxidoreductase, EC 1.2.1.16, 1.2.1.79
   2 H(+) + succinate(2-) + NADPH <=> 4-oxobutanoate + H2O + NADP(+)  (intracellular)
   Genes: ECIAI1_2757 or MetaCyc_GJ84_1555_MONOMER or MetaCyc_GJ84_2788_MONOMER or MetaCyc_GJ84_4580_MONOMER

2. 5-carboxymethyl-2-hydroxymuconic-semialdehyde:NADP+ oxidoreductase, EC 1.1.1.312, 1.2.1.45
   H(+) + H(+) + (3E)-5-oxopent-3-ene-1,2,5-tricarboxylate + NADPH <=> 5-Carboxymethyl-2-hydroxymuconic semialdehyde + H2O + NADP(+)  (intracellular)
   Genes: ECIAI1_4574

3. 3,4-Dihydroxyphenylacetate:oxygen 2,3-oxidoreductase (decyclizing), EC 1.13.11.15
   H(+) + 5-Carboxymethyl-2-hydroxymuconic semialdehyde <=> dioxygen + (3,4-dihydroxyphenyl)acetate  (intracellular)
   Genes: ECIAI1_4573 or MetaCyc_GJ84_4579_MONOMER

4. 4-hydroxyphenylacetate,NADH:oxygen oxidoreductase (3-hydroxylating), EC 1.14.14.9
   H2O + (3,4-dihydroxyphenyl)acetate + NAD(+) <=> H(+) + NADH(2-) + dioxygen + 4-hydroxyphenylacetate  (intracellular)
   Genes: ECIAI1_4566 or ECIAI1_4567

5. Succinate-semialdehyde:NAD+ oxidoreductase, EC 1.2.1.16, 1.2.1.24
   2 H(+) + NADH(2-) + succinate(2-) <=> 4-oxobutanoate + H2O + NAD(+)  (intracellular)
   Genes: ECIAI1_2757

6. 3,4-dihydroxyphenylethyleneglycol:NAD+ oxidoreductase, EC 1.1.1.1
   3,4-dihydroxyphenylethyleneglycol + NAD(+) <=> H(+) + NADH(2-) + 3,4-dihydroxymandelaldehyde  (intracellular)
   Genes: ECIAI1_0357 or ECIAI1_1259 or ECIAI1_1482 or ECIAI1_3757 or MetaCyc_GJ84_2531_MONOMER or MetaCyc_GJ84_3194_MONOMER or MetaCyc_GJ84_4502_MONOMER or MetaCyc_GJ84_358_MONOMER or MetaCyc_GJ84_1500_MONOMER or MetaCyc_GJ84_3786_MONOMER

7. 3,4-Dihydroxymandelaldehyde:NAD+ oxidoreductase, EC 1.2.1.3, 1.2.1.5
   H(+) + H(+) + NADH(2-) + 3,4-dihydroxymandelate <=> 3,4-dihydroxymandelaldehyde + H2O + NAD(+)  (intracellular)
   Genes: MetaCyc_GJ84_1342_MONOMER

8. 3-Hydroxyphenylacetate,NADH:oxygen oxidoreductase (3-hydroxylating), EC 1.14.14.9
   H2O + (3,4-dihydroxyphenyl)acetate + NAD(+) <=> H(+) + NADH(2-) + 3-hydroxyphenylacetate + dioxygen  (intracellular)
   Genes: ECIAI1_4566 or ECIAI1_4567

9. 5-carboxymethyl-2-hydroxymuconic-semialdehyde:NAD+ oxidoreductase, EC 1.1.1.312, 1.2.1.45, 1.2.1.60
   2 H(+) + NADH(2-) + (3E)-5-oxopent-3-ene-1,2,5-tricarboxylate <=> 5-Carboxymethyl-2-hydroxymuconic semialdehyde + H2O + NAD(+)  (intracellular)
   Genes: ECIAI1_4574

10. 4-Hydroxyphenylethanol:NAD+ oxidoreductase, EC 1.1.1.1, 1.1.1.90
   H(+) + NADH(2-) + (4-hydroxyphenyl)acetaldehyde <=> 2-(4-hydroxyphenyl)ethanol + NAD(+)  (intracellular)
   Genes: MetaCyc_GJ84_2531_MONOMER or MetaCyc_GJ84_3194_MONOMER or MetaCyc_GJ84_4502_MONOMER or MetaCyc_GJ84_358_MONOMER or MetaCyc_GJ84_1500_MONOMER or MetaCyc_GJ84_3786_MONOMER

11. 3-Methoxy-4-hydroxyphenylglycolaldehyde:NAD+ oxidoreductase, EC 1.2.1.3, 1.2.1.5
   2 H(+) + NADH(2-) + vanillylmandelate <=> 3-methoxy-4-hydroxyphenylglycolaldehyde + H2O + NAD(+)  (intracellular)
   Genes: MetaCyc_GJ84_1342_MONOMER

12. 3,4-Dihydroxyphenylacetaldehyde:NAD+ oxidoreductase, EC 1.2.1.29, 1.2.1.3, 1.2.1.5
   2 H(+) + NADH(2-) + (3,4-dihydroxyphenyl)acetate <=> 3,4-dihydroxyphenylacetaldehyde + H2O + NAD(+)  (intracellular)
   Genes: MetaCyc_GJ84_1342_MONOMER

13. 4-(2-Aminoethyl)-1,2-benzenediol:oxygen oxidoreductase(deaminating)(flavin-containing), EC 1.4.3.21, 1.4.3.4, 1.4.3.6, 1.4.9.2
   H2O + dopamine + dioxygen <=> 3,4-dihydroxyphenylacetaldehyde + NH4(+) + hydrogen peroxide  (intracellular)
   Genes: ECIAI1_1386

14. Tyramine:oxygen oxidoreductase(deaminating)(flavin-containing), EC 1.4.3.21, 1.4.3.22, 1.4.3.4, 1.4.3.6, 1.4.9.2
   H2O + dioxygen + tyramine <=> NH4(+) + hydrogen peroxide + (4-hydroxyphenyl)acetaldehyde  (intracellular)
   Genes: ECIAI1_1386

15. L-Tyrosine:oxygen oxidoreductase (deaminating), EC 1.4.3.2
   H(+) + H2O + dioxygen + L-tyrosine zwitterion <=> H(+) + NH4(+) + 3-(4-hydroxyphenyl)pyruvate + hydrogen peroxide  (intracellular)
   Genes: ECIAI1_0969 or ECIAI1_2091 or ECIAI1_4285

16. L-tyrosine:2-oxoglutarate aminotransferase, EC 2.6.1.1, 2.6.1.5, 2.6.1.57, 2.6.1.9
   2-oxoglutarate + L-tyrosine zwitterion <=> 3-(4-hydroxyphenyl)pyruvate + L-glutamate  (intracellular)
   Genes: ECIAI1_0969 or ECIAI1_2091 or ECIAI1_4285 or MetaCyc_GJ84_4294_MONOMER

17. L-tyrosine:pyruvate aminotransferase, EC 2.6.1.58
   pyruvate + L-tyrosine zwitterion <=> 3-(4-hydroxyphenyl)pyruvate + L-alanine zwitterion  (intracellular)
   Genes: ECIAI1_0969 or ECIAI1_2091 or ECIAI1_4285

18. 4-hydroxy-2-oxo-heptandioate succinate semialdehyde-lyase (pyruvate-forming), EC 4.1.2.-, 4.1.2.n4
   4-oxobutanoate + pyruvate <=> 4-hydroxy-2-ketopimelate  (intracellular)
   Genes: ECIAI1_4570

19. R04895, EC 4.2.1.-
   2-oxohept-3-enedioate + H2O <=> 4-hydroxy-2-ketopimelate  (intracellular)
   Genes: ECIAI1_4571

20. R04131, EC 4.2.1.-
   H2O + 2-Oxohept-3-enedioate <=> 4-hydroxy-2-ketopimelate  (intracellular)
   Genes: ECIAI1_4571

21. 5-Carboxymethyl-2-hydroxymuconate delta2,delta4-2-oxo,delta3-isomerase, EC 5.3.3.10
   (3E)-5-oxopent-3-ene-1,2,5-tricarboxylate <=> 5-Carboxy-2-oxohept-3-enedioate  (intracellular)
   Genes: ECIAI1_4572

22. 5-oxopent-3-ene-1,2,5-tricarboxylate carboxy-lyase, EC 4.1.1.68
   H(+) + 5-Carboxy-2-oxohept-3-enedioate <=> CO(2) + 2-oxohept-3-enedioate  (intracellular)
   Genes: ECIAI1_4575

23. R04134, EC 5.3.3.-
   2-oxohept-3-enedioate <=> 2-Oxohept-3-enedioate  (intracellular)
   Genes: ECIAI1_4575

Genes: ECIAI1_2757, MetaCyc_GJ84_1555_MONOMER, MetaCyc_GJ84_2788_MONOMER, MetaCyc_GJ84_4580_MONOMER, ECIAI1_0357, ECIAI1_1259, ECIAI1_1482, ECIAI1_3757, MetaCyc_GJ84_2531_MONOMER, MetaCyc_GJ84_3194_MONOMER, MetaCyc_GJ84_4502_MONOMER, MetaCyc_GJ84_358_MONOMER, MetaCyc_GJ84_1500_MONOMER, MetaCyc_GJ84_3786_MONOMER, ECIAI1_4573, MetaCyc_GJ84_4579_MONOMER, ECIAI1_4566, ECIAI1_4567, ECIAI1_0969, ECIAI1_2091, ECIAI1_4285, MetaCyc_GJ84_4294_MONOMER, ECIAI1_4572, ECIAI1_4575, ECIAI1_4571, ECIAI1_4570, ECIAI1_4574, ECIAI1_1386, MetaCyc_GJ84_1342_MONOMER

Subsystem: Tyrosine metabolism